2420313.3 (emmamglass/PATHGENN): Reactions with no subsystem
Organism: Enterococcus sp. FDAARGOS_553
102 reactions and 151 genes.
The model names genes by KEGG entries, such as ecas:ECBG_01222. These are probably homologs, not this organism's own genes.

1. R05617_c
   14 Farnesylfarnesylgeraniol + 37 1-4-Dihydroxy-2-naphthoate <-> 47 2dmmq7 + 27 CO2 + 14 PPi + 135 H+  (cytosol)
   Genes: ecas:ECBG_01222 or ecas:ECBG_03005

2. Acylphosphatase, EC 3.6.1.7
   1,3-Bisphospho-D-glycerate + H2O -> 3-Phosphoglycerate + Phosphate + H+  (cytosol)
   Genes: ega:AL523_10515

3. glutathione-disulfide reductase, EC 1.8.1.7
   NADH + H+ + Oxidized glutathione <-> NAD + 2 GSH  (cytosol)
   Genes: ecas:ECBG_02998 or egv:EGCR1_05655

4. Pled, EC 2.7.7.65
   2 GTP <-> cdiGMP + 2 PPi + 2 H+  (cytosol)
   Genes: nap:C3L23_05350 or tjr:TherJR_1765 or amr:AM1_C0365 or gba:J421_2715 or mpc:Mar181_1915 or mhor:MSHOH_2111 or caby:Cabys_1654 or dau:Daud_0377 or eaa:I862_02625 or kst:KSMBR1_1896

5. Phosphodiesterase (Misleading), EC 3.1.4.52
   H2O + cdiGMP <-> 5'-Phosphoguanylyl(3'->5')guanosine + H+  (cytosol)
   Genes: salh:HMF8227_02526

6. Purine-Nucleoside:Phosphate Ribosyltransferase, EC 2.4.2.1
   Purine + Ribose 1-phosphate -> Nebularine + Phosphate  (cytosol)
   Genes: ecas:ECBG_01372 or ecas:ECBG_01373

7. NADH:(quinone-acceptor) oxidoreductase, EC 1.6.5.2
   Vitamin K + NADH + H+ <-> Reduced Vitamin K + NAD  (cytosol)
   Genes: puf:UFO1_3553 or bcz:BCE33L3128

8. 6-Phospho-Beta-D-Glucosyl-(1->4)-D-Glucose 6-Phosphoglucohydrolase, EC 3.2.1.86
   cellobiose 6-phoshate + H2O <-> beta-D-Glucose + beta-D-Glucose 6-phosphate  (cytosol)
   Genes: ecas:ECBG_00698 or ess:ATZ33_16205 or ecas:ECBG_01291 or sof:NCTC11214_02786 or marr:BKP56_05525 or ecas:ECBG_01207 or ehr:EHR_05965 or jeh:EJN90_04035 or ega:AL523_09740 or caer:CSV91_07785 or ega:AL523_05815 or ecas:ECBG_00599 or edu:LIU_04590 or eth:CK496_09260 or ecas:ECBG_00699 or egv:EGCR1_15155 or csh:Closa_2055 or ecas:ECBG_02446 or marr:BKP56_10905 or ecas:ECBG_02450 or ega:AL523_05890 or sga:GALLO_0155

9. R08125, EC 3.5.-.-
   Fructoselysine 6-phosphate + H2O <-> D-Lysine + beta-D-Glucose 6-phosphate  (cytosol)
   Genes: efu:HMPREF0351_12884 or beo:BEH_13940

10. O3-Acetyl-L-serine acetate-lyase (adding hydrogen sulfide), EC 2.5.1.47, 2.5.1.49
   H2S2O3 + O-Acetyl-L-serine + trdrd <-> Sulfite + L-Cysteine + trdox + Acetate + H+  (cytosol)
   Genes: pfla:Pflav_073950 or tpi:TREPR_0229 or csr:Cspa_c17650 or bph:Bphy_7479 or ega:AL523_13295 or ess:ATZ33_12025

11. Acetate:citrate-(pro-3S)-lyase(thiol-form) ligase (AMP-forming), EC 6.2.1.22
   Citrate (pro-3S)-lyase (thiol form) + ATP + Acetate <-> Citrate (pro-3S)-lyase (acetyl form) + PPi + AMP + H+  (cytosol)
   Genes: vpi:BW732_10135

12. Citrate Oxaloacetate-Lyase (Forming Acetate From The Pro-S Carboxymethyl Group Of Citrate), EC 4.1.3.6
   Citrate <-> Acetate + Oxaloacetate  (cytosol)
   Genes: smu:SMU_1019 or vpi:BW732_10150 or vpi:BW732_10145

13. Hydrogen Sulfide Nadp Oxidoreductase
   3 H2O + NADP + H2S <-> NADPH + 5 H+ + Sulfite  (cytosol)
   Genes: rpc:RPC_0660 or kko:Kkor_0726

14. O-Succinylhomoserine (Thiol)-Lyase, EC 2.5.1.48
   L-Cysteine + O-Succinyl-L-homoserine -> Cystathionine + Succinate + H+  (cytosol)
   Genes: ega:AL523_16470

15. Succinate dehydrogenase (ubiquinone), EC 1.3.5.1
   Succinate -> 2 H+ + Fumarate  (cytosol)

16. Protein biosynthesis
   0.05 L-Tryptophan + 0.5 L-Alanine + 0.25 L-Arginine + 0.5 L-Asparagine + 0.5 L-Aspartate + 0.05 L-Cysteine + 0.25 L-Glutamine + 0.5 L-Glutamate + 0.5 Glycine + 0.05 L-Histidine + 0.5 L-Isoleucine + 0.5 L-Leucine + 0.5 L-Lysine + 0.25 L-Methionine + 0.5 L-Phenylalanine + 0.25 L-Proline + 0.5 L-Serine + 0.5 L-Threonine + 0.25 L-Tyrosine + 0.5 L-Valine + H2O + 20 ATP -> Protein biosynthesis + 20 ADP + 20 Phosphate  (cytosol)

17. Biomass Reaction
   0.4 Protein biosynthesis + 0.15 RNA transcription + 0.05 DNA replication + 0.05 Lipid + 0.2 Cell Wall polymer + 0.2 Cofactor Pool + 20 H2O + 20 ATP -> Biomass + 20 ADP + 20 Phosphate  (cytosol)

18. thiazole phosphate synthesis
   ATP + L-Tyrosine + L-Cysteine + 1-deoxy-D-xylulose5-phosphate -> 4-Hydroxy-benzylalcohol + H2O + CO2 + PPi + AMP + L-Alanine + 2 H+ + 4-Methyl-5--2-phosphoethyl-thiazole  (cytosol)

19. N-Acetylmuramoyl-Ala amidohydrolase, EC 3.5.1.28
   N-Acetylmuramoyl-Ala + H2O <-> N-Acetyl-D-muramoate + L-Alanine  (cytosol)
   Genes: got:AXE85_03085 or lmo:lmo2558 or stc:str2006 or cdj:BFC22_03470 or bcq:BCQ_2919 or roc:HF520_02550 or cno:NT01CX_2157

20. 4-hydroxy-benzyl-alcohol dehydrogenase
   4-Hydroxy-benzylalcohol + NAD -> p-Hydroxybenzaldehyde + NADH + H+  (cytosol)

21. precorrin-6Y C5,15-methyltransferase (decarboxylating), EC 2.1.1.132
   2 S-Adenosyl-L-methionine + Cobalt-precorrin 6B <-> Cobalt-precorrin 8 + 2 S-Adenosyl-homocysteine + CO2 + H+  (cytosol)
   Genes: mem:Memar_0508 or mjh:JH146_1437

22. GDP-mannose:D-Glc-beta-(1->4)-Glc-alpha-1-diphospho-ditrans,octacis-undecaprenol 3-alpha-mannosyltransferase, EC 2.4.1.252
   D-Glc-beta-(1->4)-Glc-alpha-1-diphospho-ditrans,octacis-undecaprenol + GDP-mannose <-> GDP + D-Man-alpha-(1->3)-D-Glc-beta-(1->4)-D-Glc-alpha-1-diphospho-ditrans,octacis-undecaprenol  (cytosol)
   Genes: hmc:HYPMC_1765

23. (S)-2-Acetolactate pyruvate-lyase (carboxylating), EC 2.2.1.6
   2-Hydroxyethyl-ThPP + Pyruvate <-> (2S)-2-hydroxy-2-methyl-3-oxobutanoate + TPP  (cytosol)
   Genes: ega:AL523_05965 or ecas:ECBG_01827 or ecas:ECBG_01826

24. (S)-2-Aceto-2-hydroxybutanoate pyruvate-lyase (carboxylating), EC 2.2.1.6
   2-Oxobutyrate + 2-Hydroxyethyl-ThPP <-> 2-Aceto-2-hydroxybutanoate + TPP  (cytosol)
   Genes: ega:AL523_05965 or ecas:ECBG_01827 or ecas:ECBG_01826

25. 2-Acetolactate pyruvate-lyase (carboxylating), EC 2.2.1.6
   Pyruvate + 2-Hydroxyethyl-ThPP <-> TPP + ALCTT  (cytosol)
   Genes: ega:AL523_05965 or ecas:ECBG_01827 or ecas:ECBG_01826

26. R05659
   2-Inosose -> D-2,3-Diketo 4-deoxy-epi-inositol + H2O  (cytosol)
   Genes: mpri:MP3633_2450

27. Melibiose Galactohydrolase (Glc-A)
   H2O + Melibiose <-> Galactose + ALPHA-D-GLUCOSE  (cytosol)
   Genes: ecas:ECBG_01649 or ecas:ECBG_00456 or ega:AL523_16740 or ega:AL523_16255 or ega:AL523_15930

28. B-Galactosidase, EC 3.2.1.108, 3.2.1.23
   D-Glucose + Galactose -> LACT + H2O  (cytosol)
   Genes: grc:GI584_08315 or lrs:PX52LOC_03356 or tsc:TSC_c19250 or pmw:B2K_29645 or ecas:ECBG_00299 or alus:STSP2_02529

29. 4-O-beta-D-mannopyranosyl-D-glucopyranose:phosphate alpha-D-mannosyltransferase, EC 2.4.1.281
   D-Mannose1-phosphate + ALPHA-D-GLUCOSE -> (Glc)1 (Man)1 + Phosphate  (cytosol)
   Genes: plut:EI981_08155

30. ATP:N-acetyl-D-glucosamine 1-phosphotransferase, EC 2.7.1.162
   ATP + N-Acetyl-beta-D-glucosamine <-> 2-acetamido-2-deoxy-1-O-phosphonato-alpha-D-glucopyranose + ADP + H+  (cytosol)
   Genes: mro:MROS_1678 or metg:HT051_00430

31. Fructokinase, EC 2.7.1.1, 2.7.1.4
   ATP + D-Fructose <-> ADP + H+ + D-fructose-6-phosphate  (cytosol)
   Genes: efm:M7W_1103 or ecas:ECBG_00382 or ecas:ECBG_03035

32. Atp:L-Selenomethione S-Adenosyltransferase, EC 2.5.1.6
   Selenomethionine + H2O + ATP <-> Se-Adenosylselenomethionine + Phosphate + PPi + H+  (cytosol)
   Genes: ecas:ECBG_02256

33. Alpha-Amylase, Amy3, Putative / 1,4-Alpha-D-Glucan Glucanohydrolase, Putative, EC 3.2.1.1
   Starch <-> Dextrin  (cytosol)
   Genes: ega:AL523_14280

34. ATP:adenylylsulfate 3'-phosphotransferase, EC 2.7.1.25
   ATP + Adenylylselenate <-> 3'-Phosphoadenylylselenate + ADP + H+  (cytosol)
   Genes: fer:FNB15_04195 or gur:Gura_3828 or bsym:CIT39_26695 or pmob:HG718_01310 or ksc:CD178_02331

35. 3'(2'),5'-BISPHOSPHATE-NUCLEOTIDASE-RXN, EC 3.1.3.7
   Adenosine 3-5-bisphosphate + H2O -> Phosphate + AMP  (cytosol)
   Genes: lpx:ASU28_05625 or dat:HRM2_10850 or apoc:APORC_0278 or pdh:B9T62_09705 or ega:AL523_01690

36. tRNA-guanine:queuine tRNA-ribosyltransferase, EC 2.4.2.29
   Base Q + tRNA guanine <-> tRNA queuine + Guanine  (cytosol)
   Genes: ega:AL523_07460 or psf:PSE_3210

37. Cyanoglycoside glucohydrolase, EC 3.2.1.21
   Cyanoglycoside + H2O <-> Cyanohydrin + D-Glucose  (cytosol)
   Genes: ecas:ECBG_02445 or noa:BKM31_32915 or ecas:ECBG_01478

38. Udp Glucose Nad 6 Oxidoreductase
   H2O + NAD + UDP-glucose -> UDPglucuronate + NADH + 4 H+  (cytosol)
   Genes: esg:EsVE80_05330

39. Monocarboxylic acid amide amidohydrolase, EC 3.5.1.4
   Monocarboxylic acid amide + H2O <-> NH3 + Carboxylic acid  (cytosol)
   Genes: fbt:D770_25305 or vei:Veis_0353 or lagg:B0E33_10030 or ecas:ECBG_02729

40. Glycodeoxycholate amidohydrolase, EC 3.5.1.24
   Glycodeoxycholate + H2O <-> Deoxycholate + Glycine  (cytosol)
   Genes: efm:M7W_1078 or cbb:CLD_2374

41. Taurodeoxycholate amidohydrolase, EC 3.5.1.24
   Taurodeoxycholate + H2O <-> Taurine + Deoxycholate  (cytosol)
   Genes: efm:M7W_1078 or cbb:CLD_2374

42. 2-dehydro-L-idonate:NADP+ 5-oxidoreductase, EC 1.1.1.274
   2-Dehydro-D-galactonate + NADP <-> 2,5-diketo-D-gluconate + NADPH + H+  (cytosol)
   Genes: wcf:C6P13_01840 or sro:Sros_7952 or strc:AA958_28790 or coc:Coch_1297 or gpo:GPOL_c34230

43. [enzyme]-S-sulfanylcysteine:tRNA-uridine sulfurtransferase(ATP-hydrolysing), EC 2.8.1.4
   tRNA uridine + C15812 + ATP <-> tRNA containing s2U + C15811 + PPi + AMP  (cytosol)
   Genes: ega:AL523_07155

44. Aconitate Hydratase, Glyoxysome, EC 4.2.1.3
   Citrate <-> Isocitrate  (cytosol)
   Genes: ecas:ECBG_01452

45. rxn03282, EC 1.1.1.1
   5beta-Cholestane-3alpha,7alpha,26-triol + NAD <-> 3alpha,7alpha-Dihydroxy-5beta-cholestan-26-al + NADH + H+  (cytosol)
   Genes: efi:OG1RF_10106 or reh:H16_B1699

46. Zeta Carotene Hydrogen Donor Oxygen Oxidoreductase
   Neurosporene + H2 -> zeta-Carotene  (cytosol)
   Genes: ega:AL523_15520

47. CTP:tRNA cytidylyltransferase, EC 2.7.7.72
   tRNA with a 3' cytidine + CTP <-> tRNA with a 3' CC + PPi + H+  (cytosol)
   Genes: ega:AL523_10300 or dat:HRM2_21820 or jda:BW727_100661

48. ATP:tRNA adenylyltransferase, EC 2.7.7.72
   tRNA with a 3' CC + ATP <-> tRNA with a 3' CCA end + PPi + H+  (cytosol)
   Genes: ega:AL523_10300 or dat:HRM2_21820 or jda:BW727_100661

49. 4-(phosphonooxy)threonine:NAD oxidoreductase, EC 1.1.1.262
   NAD + 4-(Phosphonooxy)-threonine -> NADH + CO2 + 3-Amino-2-oxopropyl phosphate  (cytosol)
   Genes: rhj:HZY79_12550

50. Glucose 6-Phosphate Dehydrogenase (G6P-A), EC 1.1.1.49
   NADP + 6-O-phosphonato-alpha-D-glucopyranose <-> NADPH + H+ + 6-phospho-D-glucono-1-5-lactone  (cytosol)
   Genes: ega:AL523_09485

51. Reduced-Riboflavin:Nad+ Oxidoreductase, EC 1.5.1.30, 1.5.1.41
   NADH + 2 H+ + Riboflavin <-> Reduced riboflavin + NAD  (cytosol)
   Genes: lje:BUE77_07795 or ljf:FI9785_1677

52. Fadh2:Nad+ Oxidoreductase, EC 1.5.1.37
   NADH + FAD + H+ <-> FADH2 + NAD  (cytosol)
   Genes: lje:BUE77_07795 or ljf:FI9785_1677

53. Cellobiose 2-epimerase, EC 5.1.3.11
   beta-Cellobiose <-> D-Glucosyl-D-mannose  (cytosol)
   Genes: prd:F7984_12605 or paee:R70331_08915

54. ferreirin:NADP+ oxidoreductase, EC 1.3.1.45
   Dehydroferreirin + NADPH + 2 H+ <-> Ferreirin + NADP  (cytosol)
   Genes: pmar:B0X71_13215

55. Methanol Hydrogen Peroxide Oxidoreductase, EC 1.11.1.21, 1.11.1.6, 1.11.1.7
   Methanol + H2O2 -> Formaldehyde + 2 H2O  (cytosol)
   Genes: rsa:RSal33209_0845

56. dTDPglucose 4-epimerase, EC 5.1.3.2
   dTDPglucose <-> dTDP-galactose  (cytosol)
   Genes: ecas:ECBG_01857 or efa:EF2165

57. UDP-glucose:ditrans,octacis-undecaprenyl-phosphate glucose phosphotransferase, EC 2.7.8.31
   (2Z,6Z,10Z,14Z,18Z,22Z,26Z,30Z,34E,38E)-3,7,11,15,19,23,27,31,35,39,43-undecamethyltetratetraconta-2,6,10,14,18,22,26,30,34,38,42-undecaen-1-yl phosphate + UDP-glucose <-> alpha-D-Glucopyranosyl-diphospho-ditrans,octacis-undecaprenol + UMP  (cytosol)
   Genes: pbor:BSF38_00473

58. Dihydrolipoamide Dehydrogenase, EC 1.8.1.4
   NAD + Dihydrolipoamide <-> NADH + H+ + Lipoamide  (cytosol)
   Genes: ecas:ECBG_02161

59. 3-Methyl-2-Oxobutanoate:Lipoamide Oxidoreductase(Decarboxylating And Acceptor-2-Methylpropanoylating), EC 1.2.4.4
   Lipoamide + H+ + 3-Methyl-2-oxobutanoate -> S-(2-Methylpropionyl)-dihydrolipoamide + CO2  (cytosol)
   Genes: phm:PSMK_10410

60. 2-oxoisovalerate dehydrogenase, putative / 3-methyl-2-oxobutanoate dehydrogenase, putative / branched-chain alpha-keto acid dehydrogenase E1 alpha subunit, putative, EC 1.2.4.4
   2-Oxo-3-methylvalerate + H+ + Lipoamide <-> S-(2-Methylbutanoyl)-dihydrolipoamide + CO2  (cytosol)
   Genes: phm:PSMK_10410

61. PYRUVATEDECARB-RXN, EC 1.2.4.1
   Pyruvate + H+ + Lipoamide -> CO2 + S-Acetyldihydrolipoamide  (cytosol)
   Genes: ecas:ECBG_02158 or ecas:ECBG_02159

62. Os03g0599800 protein, EC 5.4.99.30
   UDP-L-arabinofuranose <-> UDP-L-arabinose  (cytosol)
   Genes: ega:AL523_00455

63. Acetaldehyde oxime hydro-lyase, EC 4.99.1.5
   Aldoxime <-> R-CN + H2O  (cytosol)
   Genes: noh:G5V57_16060

64. Farnesyl-Diphosphate:Farnesyl-Diphosphate Farnesyltransferase (4,4'-Diapophytoene Forming), EC 2.5.1.96
   2 Farnesyldiphosphate -> Dehydrosqualene + 2 PPi + 2 H+  (cytosol)
   Genes: ega:AL523_15525

65. 1.3.1.10-RXN, EC 1.3.1.104, 1.3.1.39
   Acyl-[acyl-carrier protein] + NADP <-> trans-2,3-Dehydroacyl-[acyl-carrier protein] + NADPH + H+  (cytosol)
   Genes: ecas:ECBG_01055

66. Udp-Glucose:1,2-Diacyl-3-O-(Alpha-D-Glucopyranosyl)-Sn-Glycerol (1->2) Glucosyltransferase, EC 2.4.1.208
   1,2-Diacyl-3-O-(alpha-D-glucopyranosyl)-sn-glycerol + UDP-glucose <-> Glcalpha1->2Glcalpha1->3acyl2Gro + UDP  (cytosol)
   Genes: ega:AL523_14730

67. DNA replication
   dATP + 0.5 dCTP + TTP + 0.5 dGTP + 4 ATP + H2O -> DNA replication + 4 ADP + 4 Phosphate + PPi  (cytosol)

68. RNA transcription
   0.5 CTP + 0.5 UTP + 2 ATP + 0.5 GTP + H2O -> RNA transcription + 2 ADP + 2 Phosphate + PPi  (cytosol)

69. glycerol-3-phosphate acyltransferase (C14:0), EC 2.3.1.15
   Glycerol-3-phosphate + Myristoyl-ACP -> 1-tetradecanoyl-sn-glycerol 3-phosphate + ACP  (cytosol)

70. 1-tetradecanoyl-sn-glycerol 3-phosphate O-acyltransferase (n-C14:0), EC 2.3.1.51
   1-tetradecanoyl-sn-glycerol 3-phosphate + H+ + Myristoyl-ACP -> 1,2-ditetradecanoyl-sn-glycerol 3-phosphate + ACP  (cytosol)

71. Phosphatidate phosphatase (n-C14:0), EC 3.1.3.4
   1,2-ditetradecanoyl-sn-glycerol 3-phosphate + H2O -> 1,2-Diacyl-sn-glycerol ditetradecanoyl + Phosphate + H+  (cytosol)

72. myristoyl-UDP-glucosyltransferase (monoglucosyl)
   UDP-glucose + 1,2-Diacyl-sn-glycerol ditetradecanoyl -> Monoglucosyl-1,2 dimyristoylglycerol + UDP  (cytosol)

73. myristoyl-UDP-glucosyltransferase (diglucosyl)
   UDP-glucose + Monoglucosyl-1,2 dimyristoylglycerol -> Diglucosyl-1,2 dimyristoylglycerol + UDP  (cytosol)

74. Lipid composition
   0.005 Phosphatidylglycerophosphate ditetradecanoyl + 0.005 Phosphatidylglycerophosphate dihexadecanoyl + 0.005 Phosphatidylglycerol dioctadecanoyl + 0.005 Diglucosyl-1,2 dipalmitoylglycerol + 0.005 Diglucosyl-1,2 dimyristoylglycerol + 0.005 Monoglucosyl-1,2 dipalmitoylglycerol + 0.005 Monoglucosyl-1,2 dimyristoylglycerol -> Lipid  (cytosol)

75. CDP-diacylglycerol synthetase (n-C14:0), EC 2.7.7.41
   CTP + 1,2-ditetradecanoyl-sn-glycerol 3-phosphate -> CDP-1,2-ditetradecanoylglycerol + PPi + H+  (cytosol)

76. Phosphatidylglycerol synthase (n-C14:0), EC 2.7.8.5
   Glycerol-3-phosphate + CDP-1,2-ditetradecanoylglycerol -> CMP + Phosphatidylglycerophosphate ditetradecanoyl  (cytosol)

77. Peptidoglycan synthesis
   Undecaprenyl-diphospho-N-acetylmuramoyl-(N-acetylglucosamine)-L-alanyl-gamma-D-glutamyl-L-lysyl-D-alanyl-D-alanine + Undecaprenyl-diphospho-N-acetylmuramoyl--N-acetylglucosamine-L-ala-D-glu-meso-2-6-diaminopimeloyl-D-ala-D-ala + 4 ATP + H2O -> generic peptidoglycan (mass) + Bactoprenyl diphosphate + 0.5 D-Alanine + 4 ADP + 4 Phosphate  (cytosol)

78. Gram positive cell wall biosynthesis
   0.05 Teichoic acid + 1.5 generic peptidoglycan (mass) -> Cell Wall polymer  (cytosol)

79. Phosphatidylglycerol synthase (n-C18:0), EC 2.7.8.5
   CDP-1,2-dioctadecanoylglycerol + Glycerol-3-phosphate -> CMP + Phosphatidylglycerophosphate dioctadecanoyl  (cytosol)

80. phosphatidylglycerol phosphate phosphatase (n-C18:0), EC 3.1.3.27
   Phosphatidylglycerophosphate dioctadecanoyl + H2O -> Phosphatidylglycerol dioctadecanoyl + Phosphate + H+  (cytosol)

81. p-coumaroyl-CoA:caffeoyl-CoA 3-hydroxylase
   H2O + 4-Coumaroyl-CoA -> 2 H+ + Caffeoyl-CoA  (cytosol)

82. Enoyl-CoA hydratase/aldolase
   H2O + Caffeoyl-CoA -> Protocatechualdehyde + Acetyl-CoA  (cytosol)

83. Acetyl-Coa Carboxylase (Biotin-Dependent), EC 6.4.1.2
   Carboxybiotin-carboxyl-carrier protein + Acetyl-CoA <-> Holo-[carboxylase] + Malonyl-CoA  (cytosol)
   Genes: ecas:ECBG_00767 or ecas:ECBG_00768

84. Acetyl-Coa:Malonyl-Coa C-Acetyltransferase (Decarboxylating), EC 2.3.1.194
   Acetyl-CoA + H+ + Malonyl-CoA -> CoA + CO2 + Acetoacetyl-CoA  (cytosol)

85. B-Ketoacyl Synthetase (Palmitate, N-C16:0)
   14 NADPH + Acetyl-CoA + 20 H+ + 7 Malonyl-CoA -> 6 H2O + 14 NADP + 8 CoA + 7 CO2 + Palmitate  (cytosol)

86. fatty-acyl-CoA synthase (n-C18:0CoA)
   2 NADPH + 3 H+ + Malonyl-CoA + Palmitoyl-CoA -> H2O + 2 NADP + CoA + CO2 + strcoa  (cytosol)

87. biotin carboxylase, EC 6.3.4.14
   ATP + H2CO3 + Holo-[carboxylase] <-> ADP + Phosphate + H+ + Carboxybiotin-carboxyl-carrier protein  (cytosol)
   Genes: ecas:ECBG_00766

88. acetyl-CoA:phosphinothricin N-acetyltransferase, EC 2.3.1.183
   L-2-Amino-4-(hydroxymethylphosphinyl)butanoate + Acetyl-CoA <-> N-Acetylphinothricin + CoA + H+  (cytosol)
   Genes: ag:CAA35093

89. Cofactor Pool
   0.005 Na+ + 0.005 Ca2+ + 0.005 Fe2+ + 0.005 K+ + 0.005 BIOT + 0.005 PAN + 0.005 Pyridoxol + 0.005 Folate + 0.005 Nicotinamide + 0.005 ABEE + 0.005 Riboflavin + 0.005 Thiamin + 0.005 Co2+ + 0.005 Mn2+ + 0.005 Mg + 0.005 Cl- + 0.005 Acetyl-CoA + 0.0005 CoA + 0.0005 FAD + 0.005 NAD + 0.005 NADH + 0.005 NADP + 0.005 NADPH + 0.005 ATP + 0.005 ADP + 0.5 Phosphate + 0.005 PPi + 0.005 GTP + 0.005 GDP -> Cofactor Pool  (cytosol)

90. Vanillin: NAD oxidoreductase (34dhbald), EC 1.2.1.67
   H2O + NAD + Protocatechualdehyde -> NADH + 2 H+ + Protocatechuate  (cytosol)

91. Teichoic acid biosynthesis
   N-Acetyl-beta-D-mannosaminyl-1,4-N-acetyl-D- glucosaminyldiphosphoundecaprenol + CDPglycerol -> CMP + Teichoic acid  (cytosol)

92. 4-amino-2-methyl-5-phosphomethylpyrimidine synthetase
   H2O + NAD + AIR -> NADH + 2 Formate + 3 H+ + 4-Amino-5-phosphomethyl-2-methylpyrimidine  (cytosol)

93. Glycerol-3-Phosphate: Acyl-Coa Acyltransferase (16:0), EC 2.3.1.15
   H+ + Glycerol-3-phosphate + Palmitoyl-CoA -> CoA + 1-hexadecanoyl-sn-glycerol 3-phosphate  (cytosol)

94. palmitoyl-1-acylglycerol-3-phosphate O-acyltransferase, EC 2.3.1.51
   1-hexadecanoyl-sn-glycerol 3-phosphate + Palmitoyl-CoA -> CoA + 1,2-dihexadecanoyl-sn-glycerol 3-phosphate  (cytosol)

95. CDP-diacylglycerol synthetase (n-C16:0), EC 2.7.7.41
   1,2-dihexadecanoyl-sn-glycerol 3-phosphate + CTP -> PPi + H+ + CDP-1,2-dihexadecanoylglycerol  (cytosol)

96. Phosphatidylglycerol synthase (n-C16:0), EC 2.7.8.5
   CDP-1,2-dihexadecanoylglycerol + Glycerol-3-phosphate -> Phosphatidylglycerophosphate dihexadecanoyl + CMP  (cytosol)

97. Phosphatidate phosphatase (n-C16:0), EC 3.1.3.4
   H2O + 1,2-dihexadecanoyl-sn-glycerol 3-phosphate -> Phosphate + H+ + 1,2-Diacyl-sn-glycerol dihexadecanoyl  (cytosol)

98. palmitoyl-UDP-glucosyltransferase (monoglucosyl)
   1,2-Diacyl-sn-glycerol dihexadecanoyl + UDP-glucose -> UDP + Monoglucosyl-1,2 dipalmitoylglycerol  (cytosol)

99. palmitoyl-UDP-glucosyltransferase (diglucosyl)
   Monoglucosyl-1,2 dipalmitoylglycerol + UDP-glucose -> Diglucosyl-1,2 dipalmitoylglycerol + UDP  (cytosol)

100. Coenzyme B:coenzyme M:methanophenazine oxidoreductase, EC 1.8.98.1
   2 H+ + CoM-S-S-CoB -> CoM + HTP  (cytosol)

101. Cytochrome C Oxidase, EC 1.7.2.1, 1.9.3.1
   4 Cytochrome c2+ + O2 + 4 H+ <-> 4 Cytochrome c3+ + 2 H2O  (cytosol)
   Genes: hhy:Halhy_4875

102. Nitrite:(acceptor) oxidoreductase, EC 1.7.99.4
   H2O + Nitrite + 2 Cytochrome c3+ <-> Nitrate + 3 H+ + 2 Cytochrome c2+  (cytosol)
   Genes: csz:CSSP291_07365